L-histidine degradation VI in an organism or community that the file does not name
Subsystem of filtered-Reactions.tbl (DriesClose/Validation-PaRMMoSaHN), a genome-scale metabolic model of an organism or community that the file does not name. It holds 3 reactions and 10 genes.

1. L-histidine ammonia-lyase (urocanate-forming) (rxn00867_c0), EC 4.3.1.3
   L-Histidine -> NH3 + Urocanate  (cytosol)
   Genes: OCPOBL_01410 or OCPOBL_11420 or OCPOBL_11455 or OCPOBL_11550 or OCPOBL_14640 or OCPOBL_25810

2. 4,5-Dihydro-4-oxo-5-imidazolepropanoate hydro-lyase (rxn02085_c0), EC 4.2.1.49
   H2O + Urocanate -> H+ + 4-Imidazolone-5-propanoate  (cytosol)
   Genes: OCPOBL_01395 or OCPOBL_11375 or OCPOBL_11525

3. 4-imidazolone-5-propanoate amidohydrolase (rxn01642_c0), EC 3.5.2.7
   H+ + H2O + 4-Imidazolone-5-propanoate -> N-Formimino-L-glutamate  (cytosol)
   Genes: OCPOBL_11370

Genes: OCPOBL_01410, OCPOBL_11420, OCPOBL_11455, OCPOBL_11550, OCPOBL_14640, OCPOBL_25810, OCPOBL_11370, OCPOBL_01395, OCPOBL_11375, OCPOBL_11525